Cardiolipin Biosynthesis CL(20:4(5Z,8Z,11Z,14Z)/18:1(11Z)/22:5(4Z,7Z,10Z,13Z,16Z)/20:4(5Z,8Z,11Z,14Z)) (SMP0095116, PW096137)

Organism: Rattus norvegicus
Category: Metabolic

Description:
Cardiolipin (CL) is an important component of the inner mitochondrial membrane where it constitutes about 20% of the total lipid composition. It is essential for the optimal function of numerous enzymes that are involved in mitochondrial energy metabolism (Wikipedia). Cardiolipin biosynthesis occurs mainly in the mitochondria, but there also exists an alternative synthesis route for CDP-diacylglycerol that takes place in the endoplasmic reticulum. This second route may supplement this pathway. All membrane-localized enzymes are coloured dark green in the image. First, dihydroxyacetone phosphate (or glycerone phosphate) from glycolysis is used by the cytosolic enzyme glycerol-3-phosphate dehydrogenase [NAD(+)] to synthesize sn-glycerol 3-phosphate. Second, the mitochondrial outer membrane enzyme glycerol-3-phosphate acyltransferase esterifies an acyl-group to the sn-1 position of sn-glycerol 3-phosphate to form 1-acyl-sn-glycerol 3-phosphate (lysophosphatidic acid or LPA). Third, the enzyme 1-acyl-sn-glycerol-3-phosphate acyltransferase converts LPA into phosphatidic acid (PA or 1,2-diacyl-sn-glycerol 3-phosphate) by esterifying an acyl-group to the sn-2 position of the glycerol backbone. PA is then transferred to the inner mitochondrial membrane to continue cardiolipin synthesis. Fourth, magnesium-dependent phosphatidate cytidylyltransferase catalyzes the conversion of PA into CDP-diacylglycerol. Fifth, CDP-diacylglycerol--glycerol-3-phosphate 3-phosphatidyltransferase synthesizes phosphatidylglycerophosphate (PGP). Sixth, phosphatidylglycerophosphatase and protein-tyrosine phosphatase dephosphorylates PGP to form phosphatidylglycerol (PG). Last, cardiolipin synthase catalyzes the synthesis of cardiolipin by transferring a phosphatidyl group from a second CDP-diacylglycerol to PG. It requires a divalent metal cation cofactor.

Reactions:
1. NADH + Dihydroxyacetone phosphate + Hydrogen Ion => NAD + Glycerol 3-phosphate; catalysed by Glycerol-3-phosphate dehydrogenase [NAD(+)], cytoplasmic (Gpd1l)
2. Arachidonyl-CoA + Glycerol 3-phosphate => Coenzyme A + LPA(20:4(5Z,8Z,11Z,14Z)/0:0); catalysed by Glycerol-3-phosphate acyltransferase 2, mitochondrial (Gpat2)
3. LPA(20:4(5Z,8Z,11Z,14Z)/0:0) + cis-Vaccenoyl-CoA => Coenzyme A + PA(20:4(5Z,8Z,11Z,14Z)/18:1(11Z)); catalysed by 1-acylglycerol-3-phosphate O-acyltransferase 1
4. Transport: PA(20:4(5Z,8Z,11Z,14Z)/18:1(11Z)) [Mitochondrial Outer Membrane] => PA(20:4(5Z,8Z,11Z,14Z)/18:1(11Z)) [Mitochondrial Inner Membrane]
5. Cytidine triphosphate + PA(20:4(5Z,8Z,11Z,14Z)/18:1(11Z)) => CDP-DG(20:4(5Z,8Z,11Z,14Z)/18:1(11Z)) + Pyrophosphate; catalysed by Phosphatidate cytidylyltransferase (Cds2); EC 2.7.7.41
6. CDP-DG(20:4(5Z,8Z,11Z,14Z)/18:1(11Z)) + Glycerol 3-phosphate => Cytidine monophosphate + PGP(20:4(5Z,8Z,11Z,14Z)/18:1(11Z)); catalysed by CDP-diacylglycerol--glycerol-3-phosphate 3-phosphatidyltransferase (Pgs1); EC 2.7.8.5
7. Water + PGP(20:4(5Z,8Z,11Z,14Z)/18:1(11Z)) => Phosphate + PG(20:4(5Z,8Z,11Z,14Z)/18:1(11Z)); catalysed by Phosphatidylglycerophosphatase and protein-tyrosine phosphatase 1 (Ptpmt1)
8. CDP-DG(22:5(4Z,7Z,10Z,13Z,16Z)/20:4(5Z,8Z,11Z,14Z)) + PG(20:4(5Z,8Z,11Z,14Z)/18:1(11Z)) => Cytidine monophosphate + CL(20:4(5Z,8Z,11Z,14Z)/18:1(11Z)/22:5(4Z,7Z,10Z,13Z,16Z)/20:4(5Z,8Z,11Z,14Z)); catalysed by Cardiolipin synthase (CMP-forming) (Crls1)

Linked pathways:
Glycolysis via Dihydroxyacetone phosphate

Proteins:
Phosphatidate cytidylyltransferase (Cds2, G3V8W2); Phosphatidylglycerophosphatase and protein-tyrosine phosphatase 1 (Ptpmt1, G3V7B6); CDP-diacylglycerol--glycerol-3-phosphate 3-phosphatidyltransferase (Pgs1, D4A5W8); Cardiolipin synthase (CMP-forming) (Crls1, Q5U2V5); Glycerol-3-phosphate dehydrogenase [NAD(+)] (Gpd1l, D3ZAP9); Glycerol-3-phosphate acyltransferase 2, mitochondrial (Gpat2, D3ZI76); 1-acylglycerol-3-phosphate O-acyltransferase 1

Metabolites:
Arachidonyl-CoA; CDP-DG(20:4(5Z,8Z,11Z,14Z)/18:1(11Z)); CDP-DG(22:5(4Z,7Z,10Z,13Z,16Z)/20:4(5Z,8Z,11Z,14Z)); CL(20:4(5Z,8Z,11Z,14Z)/18:1(11Z)/22:5(4Z,7Z,10Z,13Z,16Z)/20:4(5Z,8Z,11Z,14Z)); Coenzyme A; Cytidine monophosphate; Cytidine triphosphate; Dihydroxyacetone phosphate; Glycerol 3-phosphate; Hydrogen Ion; LPA(20:4(5Z,8Z,11Z,14Z)/0:0); NAD; NADH; PA(20:4(5Z,8Z,11Z,14Z)/18:1(11Z)); PG(20:4(5Z,8Z,11Z,14Z)/18:1(11Z)); PGP(20:4(5Z,8Z,11Z,14Z)/18:1(11Z)); Phosphate; Pyrophosphate; Water; cis-Vaccenoyl-CoA